A KEGG organism pathway
Organism: Myroides odoratimimus (Prokaryotes > Bacteria > Bacteroidota > Myroides)
Derived from the reference map by orthology, which does not show that the pathway is active here.

Reaction sequence 1
1) D-Ribulose 5-phosphate => D-Arabinose 5-phosphate. D-Arabinose 5-phosphate <=> D-Ribulose 5-phosphate (R01530, EC 5.3.1.13). Catalysed by arabinose-5-phosphate isomerase: AS202_01415.
2) D-Arabinose 5-phosphate => 3-Deoxy-D-manno-octulosonate 8-phosphate. 3-Deoxy-D-manno-octulosonate 8-phosphate + Orthophosphate <=> Phosphoenolpyruvate + D-Arabinose 5-phosphate + H2O (R03254, EC 2.5.1.55). Catalysed by 2-dehydro-3-deoxyphosphooctonate aldolase (KDO 8-P synthase): AS202_19205.
3) 3-Deoxy-D-manno-octulosonate 8-phosphate => 3-Deoxy-D-manno-octulosonate. 3-Deoxy-D-manno-octulosonate 8-phosphate + H2O <=> 3-Deoxy-D-manno-octulosonate + Orthophosphate (R03350, EC 3.1.3.45). Catalysed by 3-deoxy-D-manno-octulosonate 8-phosphate phosphatase (KDO 8-P phosphatase): AS202_11760.
4) 3-Deoxy-D-manno-octulosonate => CMP-3-deoxy-D-manno-octulosonate. CTP + 3-Deoxy-D-manno-octulosonate <=> Diphosphate + CMP-3-deoxy-D-manno-octulosonate (R03351, EC 2.7.7.38). Catalysed by 3-deoxy-manno-octulosonate cytidylyltransferase (CMP-KDO synthetase): AS202_16355.

Reaction sequence 2
1) D-Glucose 1-phosphate => dTDP-glucose. dTTP + D-Glucose 1-phosphate <=> Diphosphate + dTDP-glucose (R02328, EC 2.7.7.24). Catalysed by glucose-1-phosphate thymidylyltransferase: AS202_05010, AS202_18275.
2) dTDP-glucose => dTDP-4-oxo-6-deoxy-D-glucose. dTDP-glucose <=> dTDP-4-oxo-6-deoxy-D-glucose + H2O (R06513, EC 4.2.1.46). Catalysed by dTDP-glucose 4,6-dehydratase: AS202_05200, AS202_18270.
3) dTDP-4-oxo-6-deoxy-D-glucose <=> dTDP-4-dehydro-beta-L-rhamnose (R06514, EC 5.1.3.13). Catalysed by dTDP-4-dehydrorhamnose 3,5-epimerase: AS202_05245.
4) dTDP-4-dehydro-beta-L-rhamnose => dTDP-L-rhamnose. dTDP-L-rhamnose + NADP+ <=> dTDP-4-dehydro-beta-L-rhamnose + NADPH + H+ (R02777, EC 1.1.1.133). Catalysed by dTDP-4-dehydrorhamnose reductase: AS202_05240.

Reaction sequence 3
1) D-Fructose 6-phosphate <=> D-Mannose 6-phosphate. D-Mannose 6-phosphate <=> D-Fructose 6-phosphate (R00772, EC 5.3.1.8). Catalysed by mannose-6-phosphate isomerase: AS202_01385.
2) D-Mannose 6-phosphate <=> D-Mannose 1-phosphate (R01818, EC 5.4.2.8). Catalysed by phosphomannomutase: AS202_16485.
3) D-Mannose 1-phosphate => GDP-mannose. GTP + D-Mannose 1-phosphate <=> Diphosphate + GDP-mannose (R00885, EC 2.7.7.13). Catalysed by mannose-1-phosphate guanylyltransferase: AS202_02775.

Reaction sequence 4 (genes listed for only part of it)
1) D-Fructose 6-phosphate => D-Glucosamine 6-phosphate. L-Glutamine + D-Fructose 6-phosphate <=> L-Glutamate + D-Glucosamine 6-phosphate (R00768, EC 2.6.1.16). Catalysed by glutamine---fructose-6-phosphate transaminase (isomerizing): AS202_06190.
2) D-Glucosamine 6-phosphate => alpha-D-Glucosamine 1-phosphate. Reaction R02060. No gene is listed for this step.
3) alpha-D-Glucosamine 1-phosphate => N-Acetyl-alpha-D-glucosamine 1-phosphate. Reaction R05332. No gene is listed for this step.
4) N-Acetyl-alpha-D-glucosamine 1-phosphate => UDP-N-acetyl-alpha-D-glucosamine. Reaction R00416. No gene is listed for this step.
5) UDP-N-acetyl-alpha-D-glucosamine => UDP-N-acetyl-3-(1-carboxyvinyl)-D-glucosamine. Phosphoenolpyruvate + UDP-N-acetyl-alpha-D-glucosamine <=> UDP-N-acetyl-3-(1-carboxyvinyl)-D-glucosamine + Orthophosphate (R00660, EC 2.5.1.7). Catalysed by UDP-N-acetylglucosamine 1-carboxyvinyltransferase: AS202_09835.
6) UDP-N-acetyl-3-(1-carboxyvinyl)-D-glucosamine => UDP-N-acetylmuramate. UDP-N-acetylmuramate + NAD+ <=> UDP-N-acetyl-3-(1-carboxyvinyl)-D-glucosamine + NADH + H+ (R03191, EC 1.3.1.98). Catalysed by UDP-N-acetylmuramate dehydrogenase: AS202_01755. Alternatively: UDP-N-acetylmuramate + NADP+ <=> UDP-N-acetyl-3-(1-carboxyvinyl)-D-glucosamine + NADPH + H+ (R03192, EC 1.3.1.98). Catalysed by UDP-N-acetylmuramate dehydrogenase: AS202_01755.

Reaction sequence 5 (genes listed for only part of it)
1) UDP-N-acetyl-alpha-D-glucosamine => UDP-N-acetyl-2-amino-2-deoxy-D-glucuronate. UDP-N-acetyl-alpha-D-glucosamine + 2 NAD+ + H2O <=> UDP-N-acetyl-2-amino-2-deoxy-D-glucuronate + 2 NADH + 2 H+ (R00421, EC 1.1.1.136). Catalysed by UDP-N-acetyl-D-glucosamine/UDP-N-acetyl-D-galactosamine dehydrogenase: AS202_18615.
2) UDP-N-acetyl-2-amino-2-deoxy-D-glucuronate <=> UDP-N-acetyl-D-galactosaminuronic acid. Reaction R08706. No gene is listed for this step.
3) From the substrate of step 1: UDP-N-acetyl-alpha-D-glucosamine <=> UDP-N-acetyl-D-galactosamine. Reaction R00418. No gene is listed for this step.
4) UDP-N-acetyl-D-galactosamine => UDP-N-acetyl-D-galactosaminuronic acid. UDP-N-acetyl-D-galactosamine + 2 NAD+ + H2O <=> UDP-N-acetyl-D-galactosaminuronic acid + 2 NADH + 2 H+ (R06894, EC 1.1.1.-). Catalysed by UDP-N-acetyl-D-glucosamine/UDP-N-acetyl-D-galactosamine dehydrogenase: AS202_18615.

Further reactions
UDP-2-acetamido-2-deoxy-alpha-D-ribo-hex-3-uluronate => UDP-2-acetamido-3-amino-2,3-dideoxy-alpha-D-glucuronate. UDP-2-acetamido-2-deoxy-alpha-D-ribo-hex-3-uluronate + L-Glutamate <=> UDP-2-acetamido-3-amino-2,3-dideoxy-alpha-D-glucuronate + 2-Oxoglutarate (R10141, EC 2.6.1.98). Catalysed by UDP-2-acetamido-2-deoxy-ribo-hexuluronate aminotransferase: AS202_08620, AS202_12440.
1,6-Anhydro-N-acetyl-beta-muramate => N-Acetylmuramic acid 6-phosphate. ATP + 1,6-Anhydro-N-acetyl-beta-muramate + H2O <=> ADP + N-Acetylmuramic acid 6-phosphate (R12755, EC 2.7.1.170). Catalysed by anhydro-N-acetylmuramic acid kinase: AS202_00370.
alpha-D-Glucose 6-phosphate => D-Glucose 1-phosphate. D-Glucose 1-phosphate <=> alpha-D-Glucose 6-phosphate (R00959, EC 5.4.2.2). Catalysed by phosphoglucomutase: AS202_00525.
UDP-glucose => UDP-glucuronate. UDP-glucose + H2O + 2 NAD+ <=> UDP-glucuronate + 2 NADH + 2 H+ (R00286, EC 1.1.1.22). Catalysed by UDPglucose 6-dehydrogenase: AS202_18265, AS202_18625.
UDP-N-acetyl-alpha-D-glucosamine <=> UDP-N-acetyl-D-mannosamine (R00420, EC 5.1.3.14). Catalysed by UDP-N-acetylglucosamine 2-epimerase (non-hydrolysing): AS202_18645.
UDP-glucose <=> UDP-alpha-D-galactose (R00291, EC 5.1.3.2). Catalysed by UDP-glucose 4-epimerase: AS202_12560, AS202_18690, AS202_18725.
alpha-D-Glucose 6-phosphate <=> D-Fructose 6-phosphate (R13199, EC 5.3.1.9). Catalysed by glucose-6-phosphate isomerase: pgi (AS202_06345).
D-Fructose => D-Fructose 6-phosphate. ATP + D-Fructose <=> ADP + D-Fructose 6-phosphate (R00760, EC 2.7.1.4). Catalysed by fructokinase: AS202_06525.

The pathway described above: Biosynthesis of nucleotide sugars - Myroides odoratimimus
KEGG pathway mod01250
Class: Pathway map

Modules complete in this genome
CMP-KDO biosynthesis, ribulose-5P => CMP-KDO (M00063)
dTDP-L-Rha biosynthesis, Glc-1P => dTDP-L-Rha (M00793)
GDP-Man biosynthesis, Fru-6P => GDP-Man (M01000)
